# Cardiolipin Biosynthesis CL(18:1(9Z)/20:3(11Z,14Z,17Z)/22:5(4Z,7Z,10Z,13Z,16Z)/16:0) (SMP0292933)

Organism: Mus musculus
Category: Metabolite Pathway / Metabolic

## Summary
Cardiolipin (CL) is an important component of the inner mitochondrial membrane where it constitutes about 20% of the total lipid composition. It is essential for the optimal function of numerous enzymes that are involved in mitochondrial energy metabolism (Wikipedia). Cardiolipin biosynthesis occurs mainly in the mitochondria, but there also exists an alternative synthesis route for CDP-diacylglycerol that takes place in the endoplasmic reticulum. This second route may supplement this pathway. All membrane-localized enzymes are coloured dark green in the image. First, dihydroxyacetone phosphate (or glycerone phosphate) from glycolysis is used by the cytosolic enzyme glycerol-3-phosphate dehydrogenase [NAD(+)] to synthesize sn-glycerol 3-phosphate. Second, the mitochondrial outer membrane enzyme glycerol-3-phosphate acyltransferase esterifies an acyl-group to the sn-1 position of sn-glycerol 3-phosphate to form 1-acyl-sn-glycerol 3-phosphate (lysophosphatidic acid or LPA). Third, the enzyme 1-acyl-sn-glycerol-3-phosphate acyltransferase converts LPA into phosphatidic acid (PA or 1,2-diacyl-sn-glycerol 3-phosphate) by esterifying an acyl-group to the sn-2 position of the glycerol backbone. PA is then transferred to the inner mitochondrial membrane to continue cardiolipin synthesis. Fourth, magnesium-dependent phosphatidate cytidylyltransferase catalyzes the conversion of PA into CDP-diacylglycerol. Fifth, CDP-diacylglycerol--glycerol-3-phosphate 3-phosphatidyltransferase synthesizes phosphatidylglycerophosphate (PGP). Sixth, phosphatidylglycerophosphatase and protein-tyrosine phosphatase dephosphorylates PGP to form phosphatidylglycerol (PG). Last, cardiolipin synthase catalyzes the synthesis of cardiolipin by transferring a phosphatidyl group from a second CDP-diacylglycerol to PG. It requires a divalent metal cation cofactor.

## Reactions among these elements
1. Dihydroxyacetone phosphate + NADH => Glycerol 3-phosphate + NAD; catalyst: Glycerol-3-phosphate dehydrogenase [NAD(+)], cytoplasmic (Gpd1)
2. Oleoyl-CoA + Glycerol 3-phosphate => Coenzyme A + LysoPA(18:1(9Z)/0:0); catalyst: Glycerol-3-phosphate acyltransferase (Gpam), glycerol-3-phosphate acyltransferase

## Proteins
Glycerol-3-phosphate dehydrogenase [NAD(+)], cytoplasmic (Gpd1, P13707); Glycerol-3-phosphate dehydrogenase [NAD(+)], cytoplasmic (Gpd1, Q5DTS5); 1-Acyl-sn-glycerol-3-phosphate acyltransferase epsilon (Agpat5, Q9D1E8); 1-acyl-sn-glycerol-3-phosphate acyltransferase epsilon (Agpat5, Q8CGN6); Phosphatidate cytidylyltransferase 2 (Cds2, Q99L43); Phosphatidate cytidylyltransferase 2 (Cds2, Q6NSU1); CDP-diacylglycerol--glycerol-3-phosphate 3-phosphatidyltransferase, mitochondrial (Pgs1, Q8BHF7); CDP-diacylglycerol--glycerol-3-phosphate 3-phosphatidyltransferase, mitochondrial (Pgs1, Q8R4R7); Phosphatidylglycerophosphatase and protein-tyrosine phosphatase 1 (Ptpmt1, Q66GT5); Phosphatidylglycerophosphatase and protein-tyrosine phosphatase 1 (Ptpmt1, Q9D622); Glycerol-3-phosphate acyltransferase; Cardiolipin synthase

## Genes in the diagram
Gpam, Crls1

## Metabolites
CDP-DG(22:5(4Z,7Z,10Z,13Z,16Z)/16:0); Coenzyme A; Cytidine monophosphate; Cytidine triphosphate; Dihydroxyacetone phosphate; Eicosatrienoyl-CoA; Glycerol 3-phosphate; Hydrogen Ion; LysoPA(18:1(9Z)/0:0); NAD; NADH; Oleoyl-CoA; PG(16:0/16:0); Phosphate; Pyrophosphate; Water

## References
PMID 3027100, PMID 3755721, PMID 3015943, PMID 1721057, PMID 16682971, PMID 16141072